# De Novo Triacylglycerol Biosynthesis TG(20:3(8Z,11Z,14Z)/20:4(5Z,8Z,11Z,14Z)/20:3(8Z,11Z,14Z)) (SMP0160688)

Organism: Bos taurus
Category: Metabolite Pathway / Metabolic
Propagated by homology from SMP0035133

## Description
A triglyceride (TG, triacylglycerol, TAG, or triacylglyceride) is an ester derived from glycerol and three fatty acids. Triglycerides are the main constituents of body fat in humans and other animals, as well as vegetable fat. They are also present in the blood to enable the bidirectional transference of adipose fat and blood glucose from the liver, and are a major component of human skin oils. (Wikipedia) De novo biosynthesis of triglycerides is also known as the phosphatidic acid pathway, and it is mainly associated with the liver and adipose tissue. All membrane-localized enzymes are coloured dark green in the image. First, dihydroxyacetone phosphate (or glycerone phosphate) from glycolysis is used by the cytosolic enzyme glycerol-3-phosphate dehydrogenase [NAD(+)] to synthesize sn-glycerol 3-phosphate. Second, the mitochondrial outer membrane enzyme glycerol-3-phosphate acyltransferase esterifies an acyl-group to the sn-1 position of sn-glycerol 3-phosphate to form 1-acyl-sn-glycerol 3-phosphate (lysophosphatidic acid or LPA). The next three steps are localized to the endoplasmic reticulum membrane. The enzyme 1-acyl-sn-glycerol-3-phosphate acyltransferase converts LPA into phosphatidic acid (1,2-diacyl-sn-glycerol 3-phosphate) by esterifying an acyl-group to the sn-2 position of the glycerol backbone. Next, magnesium-dependent phosphatidate phosphatase catalyzes the conversion of phosphatidic acid into diacylglycerol. Last, the enzyme diacylglycerol O-acyltransferase synthesizes triacylglycerol from diacylglycerol and a fatty acyl-CoA.

## Proteins
Glycerol-3-phosphate dehydrogenase [NAD(+)], cytoplasmic (GPD1, Q5EA88)

## Metabolites
Arachidonyl-CoA; Coenzyme A; DG(20:3(8Z,11Z,14Z)/20:4(5Z,8Z,11Z,14Z)/0:0); Dihomo-γ-Linolenoyl-CoA; Dihydroxyacetone phosphate; Glycerol 3-phosphate; Hydrogen Ion; LysoPA(20:3(8Z,11Z,14Z)/0:0); NAD; NADH; PA(20:3(8Z,11Z,14Z)/20:4(5Z,8Z,11Z,14Z)); Phosphate; TG(20:3(8Z,11Z,14Z)/20:4(5Z,8Z,11Z,14Z)/20:3(8Z,11Z,14Z)); Water

## Reactions among these elements
1. Dihydroxyacetone phosphate + NADH => Glycerol 3-phosphate + NAD; enzyme: Glycerol-3-phosphate dehydrogenase [NAD(+)], cytoplasmic (GPD1)
2. Dihomo-γ-Linolenoyl-CoA + Glycerol 3-phosphate => Coenzyme A + LysoPA(20:3(8Z,11Z,14Z)/0:0); enzyme: Glycerol-3-phosphate acyltransferase (GNPAT)
3. LysoPA(20:3(8Z,11Z,14Z)/0:0) + Arachidonyl-CoA => Coenzyme A + PA(20:3(8Z,11Z,14Z)/20:4(5Z,8Z,11Z,14Z)); enzyme: 1-Acyl-sn-glycerol-3-phosphate acyltransferase (AGPAT1)
4. PA(20:3(8Z,11Z,14Z)/20:4(5Z,8Z,11Z,14Z)) + Water => DG(20:3(8Z,11Z,14Z)/20:4(5Z,8Z,11Z,14Z)/0:0) + Phosphate; enzyme: Phosphatidate phosphatase
5. DG(20:3(8Z,11Z,14Z)/20:4(5Z,8Z,11Z,14Z)/0:0) + Dihomo-γ-Linolenoyl-CoA => TG(20:3(8Z,11Z,14Z)/20:4(5Z,8Z,11Z,14Z)/20:3(8Z,11Z,14Z)) + Coenzyme A; enzyme: Diacylglycerol O-acyltransferase

## References
PMID 16305752, PMID 16276094, PMID 11860120, PMID 19393038, PMID 11827942, PMID 12077321